Threonine and Lysine Metabolism in Achromobacter xylosoxidans
Subsystem of Achromobacter xylosoxidans GCA_001299015.1 (cristalzucsd/Achromobacter_xylosoxidans), a genome-scale metabolic model of Achromobacter xylosoxidans. It holds 18 reactions and 22 genes.
The model file names no subsystems; reactions are grouped by the subsystem or pathway that their identifiers have in BiGG, VMH, KEGG or MetaCyc, so a group may be only a fragment of its pathway.

reaction | equation | compartment | EC | gene rule | PMID
Succinyl-diaminopimelate desuccinylase | N-Succinyl-LL-2,6-diaminoheptanedioate + H2O => LL-2,6-Diaminoheptanedioate + Succinate | cytoplasm | 3.5.1.18 | G_CUI29229__46__1 [CUI29229.1] | -
Diaminopimelate epimerase | LL-2,6-Diaminoheptanedioate <=> Meso-2,6-Diaminoheptanedioate | cytoplasm | 5.1.1.7 | G_CUI94928__46__1 [CUI94928.1] | -
Diaminopimelate decarboxylase | H+ + Meso-2,6-Diaminoheptanedioate => L-Lysine + CO2 | cytoplasm | 4.1.1.20 | G_CUI27296__46__1 [CUI27296.1] or G_CUI92277__46__1 [CUI92277.1] | -
Lysine decarboxylase | H+ + L-Lysine => 1,5-Diaminopentane + CO2 | cytoplasm | 4.1.1.18 | G_CUJ21136__46__1 [CUJ21136.1] | -
Lysine 2,3-aminomutase | L-Lysine <=> (3S)-3,6-Diaminohexanoate | cytoplasm | 5.4.3.2 | G_CUI44474__46__1 [CUI44474.1] | -
L-2-amino-3-oxobutanoate decarboxylation (spontaneous) | H+ + L-2-Amino-3-oxobutanoate => Aminoacetone + CO2 | cytoplasm | 1.1.1.381 | none (spontaneous) | -
Aminopropanol dehydrogenase reversible | H+ + Aminoacetone + Nicotinamide adenine dinucleotide - reduced <=> Nicotinamide adenine dinucleotide + 1-Aminopropan-2-ol | cytoplasm | 2.3.1.37, 1.1.1.75 | G_CUJ35356__46__1 [CUJ35356.1] | -
Homoserine kinase | L-Homoserine + ATP => H+ + ADP + O-Phospho-L-homoserine | cytoplasm | 2.7.1.39 | G_CUJ61102__46__1 [CUJ61102.1] | -
Threonine synthase | H2O + O-Phospho-L-homoserine => L-Threonine + Phosphate | cytoplasm | 4.2.3.1 | G_CUI65036__46__1 [CUI65036.1] | -
Threonine aldolase | L-Threonine => Glycine + Acetaldehyde | cytoplasm | 4.1.2.5, 4.1.2.48 | G_CUJ54933__46__1 [CUJ54933.1] or G_CUI80518__46__1 [CUI80518.1] or G_CUI72623__46__1 [CUI72623.1] | -
Aspartate kinase | L-Aspartate + ATP <=> ADP + 4-Phospho-L-aspartate | cytoplasm | 2.7.2.4 | G_CUJ69515__46__1 [CUJ69515.1] | -
Aspartate-semialdehyde dehydrogenase | L-Aspartate 4-semialdehyde + Phosphate + Nicotinamide adenine dinucleotide phosphate <=> H+ + Nicotinamide adenine dinucleotide phosphate - reduced + 4-Phospho-L-aspartate | cytoplasm | 1.2.1.11 | G_CUJ12588__46__1 [CUJ12588.1] | -
Homoserine dehydrogenase (NADPH) | L-Homoserine + Nicotinamide adenine dinucleotide phosphate <=> H+ + L-Aspartate 4-semialdehyde + Nicotinamide adenine dinucleotide phosphate - reduced | cytoplasm | 1.1.1.3 | G_CUI65064__46__1 [CUI65064.1] or G_CUJ02121__46__1 [CUJ02121.1] | -
Dihydrodipicolinate synthase | L-Aspartate 4-semialdehyde + Pyruvate => H+ + 2 H2O + 2,3-Dihydrodipicolinate | cytoplasm | - | G_CUJ39757__46__1 [CUJ39757.1] | -
Dihydrodipicolinate reductase (NADPH) | H+ + Nicotinamide adenine dinucleotide phosphate - reduced + 2,3-Dihydrodipicolinate => Nicotinamide adenine dinucleotide phosphate + 2,3,4,5-Tetrahydrodipicolinate | cytoplasm | 1.3.1.26 | G_CUJ53198__46__1 [CUJ53198.1] | -
Tetrahydrodipicolinate succinylase | H2O + 2,3,4,5-Tetrahydrodipicolinate + Succinyl-CoA => N-Succinyl-2-L-amino-6-oxoheptanedioate + Coenzyme A | cytoplasm | 2.3.1.117 | G_CUI80457__46__1 [CUI80457.1] or G_CUI29253__46__1 [CUI29253.1] | -
Succinyldiaminopimelate transaminase | 2-Oxoglutarate + N-Succinyl-LL-2,6-diaminoheptanedioate <=> L-Glutamate + N-Succinyl-2-L-amino-6-oxoheptanedioate | cytoplasm | 2.6.1.17 | G_CUI29286__46__1 [CUI29286.1] | -
L-allo-Threonine Aldolase | L-Allo-threonine => Glycine + Acetaldehyde | cytoplasm | - | G_CUJ56424__46__1 [CUJ56424.1] or G_CUI72623__46__1 [CUI72623.1] | -

Genes: G_CUI29229__46__1, G_CUI94928__46__1, G_CUJ61102__46__1, G_CUI65036__46__1, G_CUJ39757__46__1, G_CUJ69515__46__1, G_CUJ12588__46__1, G_CUI27296__46__1, G_CUI92277__46__1, G_CUI65064__46__1, G_CUJ02121__46__1, G_CUJ21136__46__1, G_CUI80457__46__1, G_CUI29253__46__1, G_CUJ56424__46__1, G_CUI72623__46__1, G_CUJ54933__46__1, G_CUI80518__46__1, G_CUJ35356__46__1, G_CUI29286__46__1, G_CUJ53198__46__1, G_CUI44474__46__1